One subsystem of 1496.17442.PATRIC.KEGGprot.bhi (csbl/cdifficile_diet_interactions), a genome-scale metabolic model of an organism or community that the file does not name: 8 reactions and 17 genes.
The model file names no subsystems; reactions are grouped by the subsystem or pathway that their identifiers have in BiGG, VMH, KEGG or MetaCyc, so a group may be only a fragment of its pathway.
Identifiers like pdc:CDIF630_03291 are KEGG genes, often of other species, which seem to stand in for this genome's matching genes.

1. primary_alcohol:NAD+ oxidoreductase, EC 1.1.1.1, 1.1.1.71
   1-Alcohol + NAD <-> RCHO + NADH + H+  (cytosol)
   Genes: pdc:CDIF630_03291 or pfu:PF0075 or toc:Toce_0214 or pdc:CDIF630_03250 or cdf:CD630_03340

2. Aldehyde:NAD+ oxidoreductase, EC 1.2.1.3, 1.2.1.5
   H2O + NAD + RCHO <-> Fatty acid + NADH + 2 H+  (cytosol)
   Genes: cdc:CD196_2070

3. Butanoyl-CoA:oxygen 2-oxidoreductase, EC 1.3.3.6, 1.3.8.1, 1.3.99.-
   FAD + Butyryl-CoA <-> Crotonyl-CoA + FADH2  (cytosol)
   Genes: acac:EYQ97_00785 or ctc:CTC_01387 or psyt:DSAG12_01122 or cdf:CD630_10540 or fnu:FN1424 or nth:Nther_1881

4. Probable Enoyl-Coa Hydratase/Isomerase, EC 4.2.1.-, 4.2.1.17, 4.2.1.55
   H2O + Crotonyl-CoA <-> (S)-3-Hydroxybutyryl-CoA  (cytosol)
   Genes: cdc:CD196_0934 or pdc:CDIF630_00919

5. Lauroyl-CoA:(acceptor) 2,3-oxidoreductase, EC 1.3.3.6, 1.3.99.-, 1.3.99.13
   (2E)-Dodecenoyl-CoA + FADH2 -> Lauroyl-CoA + FAD  (cytosol)
   Genes: psyt:DSAG12_01122

6. Octanoyl-CoA:oxygen 2-oxidoreductase, EC 1.3.3.6, 1.3.99.-, 1.3.99.13
   (2E)-Octenoyl-CoA + FADH2 -> Octanoyl-CoA + FAD  (cytosol)
   Genes: psyt:DSAG12_01122

7. Decanoyl-CoA:(acceptor) 2,3-oxidoreductase, EC 1.3.3.6, 1.3.99.-, 1.3.99.13
   (2E)-Decenoyl-CoA + FADH2 -> Decanoyl-CoA + FAD  (cytosol)
   Genes: psyt:DSAG12_01122

8. Acetyl-Coa C-Acyltransferase, Putative / 3-Ketoacyl-Coa Thiolase, Putative, EC 2.3.1.9
   2 Acetyl-CoA <-> CoA + Acetoacetyl-CoA  (cytosol)
   Genes: cdf:CD630_26760 or cdc:CD196_2758 or cdf:CD630_10590

Genes: pdc:CDIF630_03291, pfu:PF0075, toc:Toce_0214, pdc:CDIF630_03250, cdf:CD630_03340, acac:EYQ97_00785, ctc:CTC_01387, psyt:DSAG12_01122, cdf:CD630_10540, fnu:FN1424, nth:Nther_1881, cdc:CD196_0934, pdc:CDIF630_00919, cdf:CD630_26760, cdc:CD196_2758, cdf:CD630_10590, cdc:CD196_2070

Subsystem: Fatty Acid Degradation